One subsystem of SRR9205791.asm1 (Gibbons-Lab/2021_microbiome_course_data), a genome-scale metabolic model of an organism or community that the file does not name: 11 reactions and 4 genes.
The model file names no subsystems; reactions are grouped by the subsystem or pathway that their identifiers have in BiGG, VMH, KEGG or MetaCyc, so a group may be only a fragment of its pathway.

1. TNT nitroreductase 4 Hydroxylamino 2 6 dinitrotoluene
   H+ + 2 Nicotinamide adenine dinucleotide phosphate - reduced + 2 4 6 Trinitrotoluene → 4 Hydroxylamino 2 6 dinitrotoluene + H2O + 2 Nicotinamide adenine dinucleotide phosphate  (cytosol)
   Genes: k141_114_122

2. 2 4 6 dinitrotoluene meisenheimer dihydrideTNT derived hydroxylamines condensation
   4 Hydroxylamino 2 6 dinitrotoluene + 2 4 6 trinitrotoluene Meisenheimer dihydride complex → N N bis 3 5 dinitrotolyl amine + H2O + Nitrite  (cytosol)
   Genes: none (spontaneous)

3. N N bis 3 5 dinitrotolyl  amine extrusion pump
   N N bis 3 5 dinitrotolyl amine [cytosol] + H+ [periplasm] → N N bis 3 5 dinitrotolyl amine [extracellular space] + H+ [cytosol]
   Genes: k141_117_188 and k141_117_189 and k141_117_190

4. TNT nitroreductase 4 Hydroxylamino 2 6 dinitrotoluene
   H+ + 2 Nicotinamide adenine dinucleotide - reduced + 2 4 6 Trinitrotoluene → 4 Hydroxylamino 2 6 dinitrotoluene + H2O + 2 Nicotinamide adenine dinucleotide  (cytosol)
   Genes: k141_114_122

5. TNT nitroreductase 2 Hydroxylamino 4 6 dinitrotoluene
   H+ + 2 Nicotinamide adenine dinucleotide phosphate - reduced + 2 4 6 Trinitrotoluene → 2 Hydroxylamino 4 6 dinitrotoluene + H2O + 2 Nicotinamide adenine dinucleotide phosphate  (cytosol)
   Genes: k141_114_122

6. 2 4 6 dinitrotoluene meisenheimer dihydrideTNT derived hydroxylamines condensation
   2 Hydroxylamino 4 6 dinitrotoluene + 2 4 6 trinitrotoluene Meisenheimer dihydride complex → N 2 methyl 3 5 dinitrophenyl 4 methyl 3 5 dinitroaniline + H2O + Nitrite  (cytosol)
   Genes: none (spontaneous)

7. N  2 methyl 3 5 dinitrophenyl  4 methyl 3 5 dinitroaniline extrusion pump
   N 2 methyl 3 5 dinitrophenyl 4 methyl 3 5 dinitroaniline [cytosol] + H+ [periplasm] → N 2 methyl 3 5 dinitrophenyl 4 methyl 3 5 dinitroaniline [extracellular space] + H+ [cytosol]
   Genes: k141_117_188 and k141_117_189 and k141_117_190

8. TNT nitroreductase 2 Hydroxylamino 4 6 dinitrotoluene
   H+ + 2 Nicotinamide adenine dinucleotide - reduced + 2 4 6 Trinitrotoluene → 2 Hydroxylamino 4 6 dinitrotoluene + H2O + 2 Nicotinamide adenine dinucleotide  (cytosol)
   Genes: k141_114_122

9. TNT nitroreductase Meisenheimer monohydride complex forming
   H+ + Nicotinamide adenine dinucleotide phosphate - reduced + 2 2 4 6 Trinitrotoluene → Nicotinamide adenine dinucleotide phosphate + 2 2 4 6 Trinitrotoluene Meisenheimer monohydride complex  (cytosol)

10. TNT nitroreductase Meisenheimer dihydride complex forming
   H+ + Nicotinamide adenine dinucleotide phosphate - reduced + 2 2 4 6 Trinitrotoluene Meisenheimer monohydride complex → Nicotinamide adenine dinucleotide phosphate + 2 2 4 6 trinitrotoluene Meisenheimer dihydride complex  (cytosol)

11. 2 4 6 trinitrotoluene extrusion pump
   H+ [periplasm] + 2 4 6 Trinitrotoluene [cytosol] → H+ [cytosol] + 2 4 6 Trinitrotoluene [extracellular space]
   Genes: k141_117_188 and k141_117_189 and k141_117_190

Subsystem: Xenobiotic tolerance